Cardiolipin Biosynthesis CL(14:0/14:0/i-15:0/i-17:0) (SMP0199233)

Organism: Homo sapiens
Category: Metabolite Pathway / Metabolic

Summary:
Cardiolipin (CL) is an important component of the inner mitochondrial membrane where it constitutes about 20% of the total lipid composition. It is essential for the optimal function of numerous enzymes that are involved in mitochondrial energy metabolism (Wikipedia). Cardiolipin biosynthesis occurs mainly in the mitochondria, but there also exists an alternative synthesis route for CDP-diacylglycerol that takes place in the endoplasmic reticulum. This second route may supplement this pathway. All membrane-localized enzymes are coloured dark green in the image. First, dihydroxyacetone phosphate (or glycerone phosphate) from glycolysis is used by the cytosolic enzyme glycerol-3-phosphate dehydrogenase [NAD(+)] to synthesize sn-glycerol 3-phosphate. Second, the mitochondrial outer membrane enzyme glycerol-3-phosphate acyltransferase esterifies an acyl-group to the sn-1 position of sn-glycerol 3-phosphate to form 1-acyl-sn-glycerol 3-phosphate (lysophosphatidic acid or LPA). Third, the enzyme 1-acyl-sn-glycerol-3-phosphate acyltransferase converts LPA into phosphatidic acid (PA or 1,2-diacyl-sn-glycerol 3-phosphate) by esterifying an acyl-group to the sn-2 position of the glycerol backbone. PA is then transferred to the inner mitochondrial membrane to continue cardiolipin synthesis. Fourth, magnesium-dependent phosphatidate cytidylyltransferase catalyzes the conversion of PA into CDP-diacylglycerol. Fifth, CDP-diacylglycerol--glycerol-3-phosphate 3-phosphatidyltransferase synthesizes phosphatidylglycerophosphate (PGP). Sixth, phosphatidylglycerophosphatase and protein-tyrosine phosphatase dephosphorylates PGP to form phosphatidylglycerol (PG). Last, cardiolipin synthase catalyzes the synthesis of cardiolipin by transferring a phosphatidyl group from a second CDP-diacylglycerol to PG. It requires a divalent metal cation cofactor.

Proteins:
Glycerol-3-phosphate dehydrogenase [NAD(+)], cytoplasmic (GPD1, P21695); 1-Acyl-sn-glycerol-3-phosphate acyltransferase epsilon (AGPAT5, Q9NUQ2); Phosphatidate cytidylyltransferase 2 (CDS2, O95674); CDP-diacylglycerol--glycerol-3-phosphate 3-phosphatidyltransferase, mitochondrial (PGS1, Q32NB8); Phosphatidylglycerophosphatase and protein-tyrosine phosphatase 1 (PTPMT1, Q8WUK0); Cardiolipin synthase (CRLS1, Q9UJA2); Glycerol-3-phosphate acyltransferase

Genes in the diagram:
GPAM

Metabolites:
CDP-DG(14:0/14:0); CDP-DG(i-15:0/i-17:0); Coenzyme A; Cytidine monophosphate; Cytidine triphosphate; Dihydroxyacetone phosphate; Glycerol 3-phosphate; Hydrogen Ion; LysoPA(14:0/0:0); NAD; NADH; PA(14:0/14:0); PG(16:0/16:0); PGP(14:0/14:0); Phosphate; Pyrophosphate; Tetradecanoyl-CoA ; Water

Reactions among these elements:
1. Dihydroxyacetone phosphate + NADH => Glycerol 3-phosphate + NAD; catalysed by Glycerol-3-phosphate dehydrogenase [NAD(+)], cytoplasmic (GPD1)
2. CDP-DG(14:0/14:0) + Glycerol 3-phosphate => PGP(14:0/14:0) + Cytidine monophosphate; catalysed by CDP-diacylglycerol--glycerol-3-phosphate 3-phosphatidyltransferase, mitochondrial
3. Tetradecanoyl-CoA  + Glycerol 3-phosphate => Coenzyme A + LysoPA(14:0/0:0); catalysed by Glycerol-3-phosphate acyltransferase (GPAM), glycerol-3-phosphate acyltransferase
4. LysoPA(14:0/0:0) + Tetradecanoyl-CoA  => Coenzyme A + PA(14:0/14:0); catalysed by 1-Acyl-sn-glycerol-3-phosphate acyltransferase epsilon

References:
PMID 16678169, PMID 21173190, PMID 22409430, PMID 18238778, PMID 16460752, PMID 24549054, PMID 7772607, PMID 14702039, PMID 17974005